D-Glutamine and D-glutamate metabolism in Bacillus amyloliquefaciens TA208
Subsystem of Path2Models BMID000000140273, a genome-scale metabolic model of Bacillus amyloliquefaciens TA208. It holds 7 reactions and 12 genes.
The model assigns no subsystems; reactions are grouped by the KEGG pathway of their KEGG reaction, so a group may be only a fragment of its pathway. Arrows are two-way because the pipeline did not curate directions.

- H2O + L-glutamine zwitterion <=> NH4(+) + L-glutamate in the intracellular. L-Glutamine amidohydrolase (EC 1.4.1.13, 1.4.7.1, 3.5.1.2, 3.5.1.38, 4.3.3.6, 6.3.5.4, 6.3.5.5), encoded by BAMTA208_01140 or BAMTA208_09740 or BAMTA208_08395. KEGG R00256.
- H2O + NAD(+) + L-glutamate <=> H(+) + NADH(2-) + NH4(+) + 2-oxoglutarate in the intracellular. L-glutamate:NAD+ oxidoreductase (deaminating) (EC 1.4.1.2, 1.4.1.3, 1.4.1.4), encoded by BAMTA208_05480 or BAMTA208_19135 or BAMTA208_04465 or BAMTA208_05785 or BAMTA208_07720 or BAMTA208_07725. KEGG R00243.
- H2O + NADP(+) + L-glutamate <=> H(+) + NH4(+) + 2-oxoglutarate + NADPH in the intracellular. L-Glutamate:NADP+ oxidoreductase (deaminating) (EC 1.4.1.13, 1.4.1.2, 1.4.1.3, 1.4.1.4), encoded by BAMTA208_04465 or BAMTA208_05480 or BAMTA208_05785 or BAMTA208_07720 or BAMTA208_07725 or BAMTA208_19135. KEGG R00248.
- NH4(+) + D-glutamate <=> D-glutamine + H2O in the intracellular. D-Glutamine amidohydrolase (EC 3.5.1.2, 3.5.1.35, 3.5.1.38), encoded by BAMTA208_01140 or BAMTA208_09740. KEGG R01579.
- L-glutamate <=> D-glutamate in the intracellular. glutamate racemase (EC 5.1.1.3), encoded by BAMTA208_13945. KEGG R00260.
- H(+) + ADP + phosphate + UDP-N-acetylmuramoyl-L-alanyl-D-glutamate(4-) <=> UDP-N-acetylmuramoyl-L-alaninate(3-) + ATP + D-glutamate in the intracellular. UDP-N-acetylmuramoyl-L-alanine:D-glutamate ligase(ADP-forming) (EC 6.3.2.9), encoded by BAMTA208_09550. KEGG R02783.
- H(+) + UDP-N-acetylmuramoyl-L-alaninate(3-) + ADP + phosphate <=> ATP + L-alanine zwitterion + UDP-N-acetyl-alpha-D-muramate in the intracellular. UDP-N-acetylmuramate:L-alanine ligase (ADP-forming) (EC 6.3.2.8), encoded by BAMTA208_14655. KEGG R03193.

Genes: BAMTA208_05480, BAMTA208_19135, BAMTA208_04465, BAMTA208_05785, BAMTA208_07720, BAMTA208_07725, BAMTA208_01140, BAMTA208_09740, BAMTA208_08395, BAMTA208_14655, BAMTA208_09550, BAMTA208_13945